# De Novo Triacylglycerol Biosynthesis TG(18:0/14:0/18:0) (PW133452)

Organism: Mus musculus
Category: Metabolic
Propagated by homology from PW016915

## Summary
A triglyceride (TG, triacylglycerol, TAG, or triacylglyceride) is an ester derived from glycerol and three fatty acids. Triglycerides are the main constituents of body fat in humans and other animals, as well as vegetable fat. They are also present in the blood to enable the bidirectional transference of adipose fat and blood glucose from the liver, and are a major component of human skin oils. (Wikipedia) De novo biosynthesis of triglycerides is also known as the phosphatidic acid pathway, and it is mainly associated with the liver and adipose tissue. All membrane-localized enzymes are coloured dark green in the image. First, dihydroxyacetone phosphate (or glycerone phosphate) from glycolysis is used by the cytosolic enzyme glycerol-3-phosphate dehydrogenase [NAD(+)] to synthesize sn-glycerol 3-phosphate. Second, the mitochondrial outer membrane enzyme glycerol-3-phosphate acyltransferase esterifies an acyl-group to the sn-1 position of sn-glycerol 3-phosphate to form 1-acyl-sn-glycerol 3-phosphate (lysophosphatidic acid or LPA). The next three steps are localized to the endoplasmic reticulum membrane. The enzyme 1-acyl-sn-glycerol-3-phosphate acyltransferase converts LPA into phosphatidic acid (1,2-diacyl-sn-glycerol 3-phosphate) by esterifying an acyl-group to the sn-2 position of the glycerol backbone. Next, magnesium-dependent phosphatidate phosphatase catalyzes the conversion of phosphatidic acid into diacylglycerol. Last, the enzyme diacylglycerol O-acyltransferase synthesizes triacylglycerol from diacylglycerol and a fatty acyl-CoA.

## Reactions among these elements
1. Dihydroxyacetone phosphate + NADH => Glycerol 3-phosphate + NAD; enzyme: Glycerol-3-phosphate dehydrogenase [NAD(+)], cytoplasmic (Gpd1)
2. Stearoyl-CoA + Glycerol 3-phosphate => Coenzyme A + LysoPA(18:0/0:0); enzyme: Glycerol-3-phosphate acyltransferase (Gpam), glycerol-3-phosphate acyltransferase
3. LysoPA(18:0/0:0) + Tetradecanoyl-CoA  => Coenzyme A + PA(18:0/14:0); enzyme: 1-Acyl-sn-glycerol-3-phosphate acyltransferase
4. PA(18:0/14:0) + Water => DG(18:0/14:0/0:0) + Phosphate; enzyme: Phosphatidate phosphatase
5. DG(18:0/14:0/0:0) + Stearoyl-CoA => TG(18:0/14:0/18:0)[iso3] + Coenzyme A; enzyme: Diacylglycerol O-acyltransferase

## Proteins
Glycerol-3-phosphate dehydrogenase [NAD(+)], cytoplasmic (Gpd1, P13707)

## Metabolites
Coenzyme A; DG(18:0/14:0/0:0); Dihydroxyacetone phosphate; Glycerol 3-phosphate; Hydrogen Ion; LysoPA(18:0/0:0); NAD; NADH; PA(18:0/14:0); Phosphate; Stearoyl-CoA; Tetradecanoyl-CoA ; TG(18:0/14:0/18:0)[iso3]; Water